Cardiolipin Biosynthesis CL(15:0/17:0/a-17:0/20:0) (SMP0205024)

Organism: Homo sapiens
Category: Metabolic

Description
Cardiolipin (CL) is an important component of the inner mitochondrial membrane where it constitutes about 20% of the total lipid composition. It is essential for the optimal function of numerous enzymes that are involved in mitochondrial energy metabolism (Wikipedia). Cardiolipin biosynthesis occurs mainly in the mitochondria, but there also exists an alternative synthesis route for CDP-diacylglycerol that takes place in the endoplasmic reticulum. This second route may supplement this pathway. All membrane-localized enzymes are coloured dark green in the image. First, dihydroxyacetone phosphate (or glycerone phosphate) from glycolysis is used by the cytosolic enzyme glycerol-3-phosphate dehydrogenase [NAD(+)] to synthesize sn-glycerol 3-phosphate. Second, the mitochondrial outer membrane enzyme glycerol-3-phosphate acyltransferase esterifies an acyl-group to the sn-1 position of sn-glycerol 3-phosphate to form 1-acyl-sn-glycerol 3-phosphate (lysophosphatidic acid or LPA). Third, the enzyme 1-acyl-sn-glycerol-3-phosphate acyltransferase converts LPA into phosphatidic acid (PA or 1,2-diacyl-sn-glycerol 3-phosphate) by esterifying an acyl-group to the sn-2 position of the glycerol backbone. PA is then transferred to the inner mitochondrial membrane to continue cardiolipin synthesis. Fourth, magnesium-dependent phosphatidate cytidylyltransferase catalyzes the conversion of PA into CDP-diacylglycerol. Fifth, CDP-diacylglycerol--glycerol-3-phosphate 3-phosphatidyltransferase synthesizes phosphatidylglycerophosphate (PGP). Sixth, phosphatidylglycerophosphatase and protein-tyrosine phosphatase dephosphorylates PGP to form phosphatidylglycerol (PG). Last, cardiolipin synthase catalyzes the synthesis of cardiolipin by transferring a phosphatidyl group from a second CDP-diacylglycerol to PG. It requires a divalent metal cation cofactor.

References
PMID 16678169, PMID 21173190, PMID 22409430, PMID 16460752, PMID 24549054, PMID 7772607, PMID 14702039, PMID 17974005